One subsystem of Lactobacillus sakei strain RI-410 (Tjmoutinho/Lactobacillus), a genome-scale metabolic model of Latilactobacillus sakei: 3 reactions.
The model file names no subsystems; reactions are grouped by the subsystem or pathway that their identifiers have in BiGG, VMH, KEGG or MetaCyc, so a group may be only a fragment of its pathway.

1. rxn03012, EC 3.5.99.-
   L-2-Amino-6-oxopimelate => H2O + H+ + tetrahydrodipicolinate  (cytosol)

2. UDP-N-acetylmuramoyl-L-alanyl-D-glutamate:(L)-meso-2,6-diaminoheptanedioate gamma-ligase (ADP-forming), EC 6.3.2.13
   ATP + meso-2,6-Diaminopimelate + UDP-N-acetylmuramoyl-L-alanyl-D-glutamate => ADP + Phosphate + H+ + UDP-N-acetylmuramoyl-L-alanyl-D-gamma-glutamyl-meso-2-6-diaminopimelate  (cytosol)

3. UDP-N-acetylmuramoyl-L-alanyl-D-glutamyl-meso-2,6-diaminoheptanedioate:D-alanyl-D-alanine ligase(ADP-forming), EC 6.3.2.10, 6.3.2.15
   ATP + Ala-Ala + UDP-N-acetylmuramoyl-L-alanyl-D-gamma-glutamyl-meso-2-6-diaminopimelate => ADP + Phosphate + H+ + UDP-N-acetylmuramoyl-L-alanyl-D-glutamyl-6-carboxy-L-lysyl-D-alanyl- D-alanine  (cytosol)

Subsystem: Lysine biosynthesis